Pathway: Glycerolipid metabolism - Rhodococcus sp. RDE2
KEGG pathway rhrd00561
Organism: Rhodococcus sp. RDE2 (Prokaryotes > Bacteria > Actinomycetota > Rhodococcus)
Derived from the reference map by orthology, which does not show that the pathway is active here.
Only part of this genome's gene assignments is listed here.
Class: Metabolism > Lipid metabolism

## Reactions
  sn-Glycerol 3-phosphate => 1-Acyl-sn-glycerol 3-phosphate. sn-Glycerol 3-phosphate + Acyl-CoA <=> 1-Acyl-sn-glycerol 3-phosphate + CoA (R00851, EC 2.3.1.15). Catalysed by glycerol-3-phosphate O-acyltransferase: plsB (RDE2_08410).
  1-Acylglycerol => Glycerol. 1-Acylglycerol + H2O <=> Glycerol + Fatty acid (R01351, EC 3.1.1.23). Catalysed by acylglycerol lipase: RDE2_47540.
  Glycerol => sn-Glycerol 3-phosphate. ATP + Glycerol <=> ADP + sn-Glycerol 3-phosphate (R00847, EC 2.7.1.30). Catalysed by glycerol kinase: glpK (RDE2_34050).
  D-Glyceraldehyde <=> D-Glycerate. D-Glyceraldehyde + NAD+ + H2O <=> D-Glycerate + NADH + H+ (R01752, EC 1.2.1.3). Catalysed by aldehyde dehydrogenase (NAD+): aldA (RDE2_08210).
  D-Glycerate => 2-Phospho-D-glycerate. D-Glycerate + ATP <=> 2-Phospho-D-glycerate + ADP (R08572, EC 2.7.1.165). Catalysed by glycerate 2-kinase: glxK (RDE2_14330).
  Glycerol <=> D-Glyceraldehyde. Glycerol + NADP+ <=> D-Glyceraldehyde + NADPH + H+ (R01041, EC 1.1.1.2). Catalysed by alcohol dehydrogenase (NADP+): adh_1 (RDE2_37750).
